phaeogem Ectocarpus sp3 FEMALE: C4 photosynthetic carbon assimilation cycle, NAD-ME type
Organism: Ectocarpus
9 reactions and 29 genes.

reaction | equation | compartment | EC | gene rule | PMID
(S)-Malate:NADP+ oxidoreductase(oxaloacetate-decarboxylating) | (S)-malate + NAD+ → NADH + pyruvate + CO2 | cytosol | - | (Ecto_sp3_F_contig6468_14529_1 and Ecto_sp3_F_contig6468_14530_1 and Ecto_sp3_F_contig26528_7962_1 and Ecto_sp3_F_contig873_16907_1 and Ecto_sp3_F_contig25101_7569_1) or (Ecto_sp3_F_contig3265_9429_1) or (Ecto_sp3_F_contig6717_14793_1) or (Ecto_sp3_F_contig6468_14529_1 and Ecto_sp3_F_contig6468_14530_1 and Ecto_sp3_F_contig25101_7569_1 and Ecto_sp3_F_contig26528_7962_1) or (Ecto_sp3_F_contig6468_14530_1) or (Ecto_sp3_F_contig873_16907_1) or (Ecto_sp3_F_contig21961_6615_1) | -
L-Alanine:2-oxoglutarate aminotransferase | 2-oxoglutarate + L-alanine ⇌ L-glutamate + pyruvate | cytosol | - | (Ecto_sp3_F_contig48_12158_1) or (Ecto_sp3_F_contig2632_7918_1 and Ecto_sp3_F_contig557_13335_1) or (Ecto_sp3_F_contig557_13335_1) or (Ecto_sp3_F_contig2632_7918_1) or (Ecto_sp3_F_contig36820_10232_1) or (Ecto_sp3_F_contig56171_13424_1) | -
L-Aspartate:2-oxoglutarate aminotransferase | L-aspartate + 2-oxoglutarate ⇌ oxaloacetate + L-glutamate | cytosol | - | (Ecto_sp3_F_contig508_12608_1) or (Ecto_sp3_F_contig1117_1029_1) or (Ecto_sp3_F_contig21_6283_1) or (Ecto_sp3_F_contig7256_15385_1) | -
L-Aspartate:2-oxoglutarate aminotransferase | 2-oxoglutarate + L-aspartate ⇌ oxaloacetate + L-glutamate | cytosol | - | (Ecto_sp3_F_contig508_12608_1) or (Ecto_sp3_F_contig1117_1029_1) or (Ecto_sp3_F_contig21_6283_1) | -
L-Alanine:2-oxoglutarate aminotransferase | 2-oxoglutarate + L-alanine ⇌ L-glutamate + pyruvate | cytosol | - | (Ecto_sp3_F_contig48_12158_1) or (Ecto_sp3_F_contig557_13335_1) or (Ecto_sp3_F_contig2632_7918_1 and Ecto_sp3_F_contig557_13335_1) or (Ecto_sp3_F_contig2632_7918_1) or (Ecto_sp3_F_contig36820_10232_1) or (Ecto_sp3_F_contig56171_13424_1) | -
ATP:pyruvate,orthophosphate phosphotransferase | pyruvate + phosphate + ATP ⇌ H+ + phosphoenolpyruvate + AMP + diphosphate | cytosol | - | Ecto_sp3_F_contig1145_1228_1 | -
PEP carboxylase | phosphoenolpyruvate + hydrogencarbonate → phosphate + oxaloacetate | cytosol | - | Ecto_sp3_F_contig2091_6254_1 | -
(S)-malate:NAD+ oxidoreductase | (S)-malate + NAD+ ⇌ oxaloacetate + NADH + H+ | cytosol | - | (Ecto_sp3_F_contig277_8281_1) or (Ecto_sp3_F_contig1238_1901_1) or (Ecto_sp3_F_contig11008_898_1) or (Ecto_sp3_F_contig8916_17087_1) or (Ecto_sp3_F_contig468_11946_1) | -
Carbonic acid hydro-lyase | hydrogencarbonate + H+ ⇌ CO2 + H2O | cytosol | - | (Ecto_sp3_F_contig223_6743_1) or (Ecto_sp3_F_contig411_10978_1) or (Ecto_sp3_F_contig1094_840_1) or (Ecto_sp3_F_contig16078_4145_1) or (Ecto_sp3_F_contig518_12769_1) or (Ecto_sp3_F_contig518_12769_1 and Ecto_sp3_F_contig223_6743_1) | -

Genes: Ecto_sp3_F_contig6468_14529_1, Ecto_sp3_F_contig6468_14530_1, Ecto_sp3_F_contig26528_7962_1, Ecto_sp3_F_contig873_16907_1, Ecto_sp3_F_contig25101_7569_1, Ecto_sp3_F_contig3265_9429_1, Ecto_sp3_F_contig6717_14793_1, Ecto_sp3_F_contig21961_6615_1, Ecto_sp3_F_contig48_12158_1, Ecto_sp3_F_contig2632_7918_1, Ecto_sp3_F_contig557_13335_1, Ecto_sp3_F_contig36820_10232_1, Ecto_sp3_F_contig56171_13424_1, Ecto_sp3_F_contig508_12608_1, Ecto_sp3_F_contig1117_1029_1, Ecto_sp3_F_contig21_6283_1, Ecto_sp3_F_contig7256_15385_1, Ecto_sp3_F_contig277_8281_1, Ecto_sp3_F_contig1238_1901_1, Ecto_sp3_F_contig11008_898_1, Ecto_sp3_F_contig8916_17087_1, Ecto_sp3_F_contig468_11946_1, Ecto_sp3_F_contig2091_6254_1, Ecto_sp3_F_contig1145_1228_1, Ecto_sp3_F_contig223_6743_1, Ecto_sp3_F_contig411_10978_1, Ecto_sp3_F_contig1094_840_1, Ecto_sp3_F_contig16078_4145_1, Ecto_sp3_F_contig518_12769_1